Cardiolipin Biosynthesis CL(18:1(11Z)/18:2(9Z,12Z)/18:1(9Z)/16:1(9Z)) (SMP0094148, PW095169)

Organism: Rattus norvegicus
Category: Metabolite Pathway / Metabolic

Summary:
Cardiolipin (CL) is an important component of the inner mitochondrial membrane where it constitutes about 20% of the total lipid composition. It is essential for the optimal function of numerous enzymes that are involved in mitochondrial energy metabolism (Wikipedia). Cardiolipin biosynthesis occurs mainly in the mitochondria, but there also exists an alternative synthesis route for CDP-diacylglycerol that takes place in the endoplasmic reticulum. This second route may supplement this pathway. All membrane-localized enzymes are coloured dark green in the image. First, dihydroxyacetone phosphate (or glycerone phosphate) from glycolysis is used by the cytosolic enzyme glycerol-3-phosphate dehydrogenase [NAD(+)] to synthesize sn-glycerol 3-phosphate. Second, the mitochondrial outer membrane enzyme glycerol-3-phosphate acyltransferase esterifies an acyl-group to the sn-1 position of sn-glycerol 3-phosphate to form 1-acyl-sn-glycerol 3-phosphate (lysophosphatidic acid or LPA). Third, the enzyme 1-acyl-sn-glycerol-3-phosphate acyltransferase converts LPA into phosphatidic acid (PA or 1,2-diacyl-sn-glycerol 3-phosphate) by esterifying an acyl-group to the sn-2 position of the glycerol backbone. PA is then transferred to the inner mitochondrial membrane to continue cardiolipin synthesis. Fourth, magnesium-dependent phosphatidate cytidylyltransferase catalyzes the conversion of PA into CDP-diacylglycerol. Fifth, CDP-diacylglycerol--glycerol-3-phosphate 3-phosphatidyltransferase synthesizes phosphatidylglycerophosphate (PGP). Sixth, phosphatidylglycerophosphatase and protein-tyrosine phosphatase dephosphorylates PGP to form phosphatidylglycerol (PG). Last, cardiolipin synthase catalyzes the synthesis of cardiolipin by transferring a phosphatidyl group from a second CDP-diacylglycerol to PG. It requires a divalent metal cation cofactor.

Reactions:
1. NADH + Dihydroxyacetone phosphate + Hydrogen Ion => NAD + Glycerol 3-phosphate; enzyme: Glycerol-3-phosphate dehydrogenase [NAD(+)], cytoplasmic (Gpd1l)
2. Glycerol 3-phosphate + cis-Vaccenoyl-CoA => Coenzyme A + LPA(18:1(11Z)/0:0); enzyme: Glycerol-3-phosphate acyltransferase 2, mitochondrial (Gpat2)
3. Linoleoyl-CoA + LPA(18:1(11Z)/0:0) => Coenzyme A + PA(18:1(11Z)/18:2(9Z,12Z)); enzyme: 1-acylglycerol-3-phosphate O-acyltransferase 1
4. Transport: PA(18:1(11Z)/18:2(9Z,12Z)) [Mitochondrial Outer Membrane] => PA(18:1(11Z)/18:2(9Z,12Z)) [Mitochondrial Inner Membrane]
5. PA(18:1(11Z)/18:2(9Z,12Z)) + Cytidine triphosphate => CDP-DG(18:1(11Z)/18:2(9Z,12Z)) + Pyrophosphate; enzyme: Phosphatidate cytidylyltransferase (Cds2); EC 2.7.7.41
6. CDP-DG(18:1(11Z)/18:2(9Z,12Z)) + Glycerol 3-phosphate => Cytidine monophosphate + PGP(18:1(11Z)/18:2(9Z,12Z)); enzyme: CDP-diacylglycerol--glycerol-3-phosphate 3-phosphatidyltransferase (Pgs1); EC 2.7.8.5
7. PGP(18:1(11Z)/18:2(9Z,12Z)) + Water => PG(18:1(11Z)/18:2(9Z,12Z)) + Phosphate; enzyme: Phosphatidylglycerophosphatase and protein-tyrosine phosphatase 1 (Ptpmt1)
8. CDP-DG(18:1(9Z)/16:1(9Z)) + PG(18:1(11Z)/18:2(9Z,12Z)) => Cytidine monophosphate + CL(18:1(11Z)/18:2(9Z,12Z)/18:1(9Z)/16:1(9Z)); enzyme: Cardiolipin synthase (CMP-forming) (Crls1)

Linked pathways:
Glycolysis via Dihydroxyacetone phosphate

Proteins:
Phosphatidate cytidylyltransferase (Cds2, G3V8W2); Phosphatidylglycerophosphatase and protein-tyrosine phosphatase 1 (Ptpmt1, G3V7B6); CDP-diacylglycerol--glycerol-3-phosphate 3-phosphatidyltransferase (Pgs1, D4A5W8); Cardiolipin synthase (CMP-forming) (Crls1, Q5U2V5); Glycerol-3-phosphate dehydrogenase [NAD(+)] (Gpd1l, D3ZAP9); Glycerol-3-phosphate acyltransferase 2, mitochondrial (Gpat2, D3ZI76); 1-acylglycerol-3-phosphate O-acyltransferase 1

Metabolites:
CDP-DG(18:1(11Z)/18:2(9Z,12Z)); CDP-DG(18:1(9Z)/16:1(9Z)); CL(18:1(11Z)/18:2(9Z,12Z)/18:1(9Z)/16:1(9Z)); Coenzyme A; Cytidine monophosphate; Cytidine triphosphate; Dihydroxyacetone phosphate; Glycerol 3-phosphate; Hydrogen Ion; LPA(18:1(11Z)/0:0); Linoleoyl-CoA; NAD; NADH; PA(18:1(11Z)/18:2(9Z,12Z)); PG(18:1(11Z)/18:2(9Z,12Z)); PGP(18:1(11Z)/18:2(9Z,12Z)); Phosphate; Pyrophosphate; Water; cis-Vaccenoyl-CoA

References:
PMID 15057822, PMID 22673903, PMID 15489334, PMID 15632090